Biosynthesis of secondary metabolites - Methanosarcina lacustris (part 1 of 2)
KEGG pathway mls01110
Organism: Methanosarcina lacustris (Prokaryotes > Archaea > Methanobacteriota > Methanosarcina)
Projected from a reference pathway through KEGG orthologs, so not all of it need apply to this organism.
Class: Pathway map

Valine/isoleucine biosynthesis, pyruvate => valine / 2-oxobutanoate => isoleucine (module M00019, complete in this genome)
(1) Pyruvate <=> (S)-2-Acetolactate. (S)-2-Acetolactate + CO2 <=> 2 Pyruvate (R00226, EC 2.2.1.6). Catalysed by acetolactate synthase I/II/III large subunit: MSLAZ_0673, MSLAZ_2466; acetolactate synthase I/III small subunit: MSLAZ_2465.
(2) (S)-2-Acetolactate <=> 3-Hydroxy-3-methyl-2-oxobutanoic acid (R05071, EC 1.1.1.86). Catalysed by ketol-acid reductoisomerase: MSLAZ_2464.
(3) 3-Hydroxy-3-methyl-2-oxobutanoic acid <=> (R)-2,3-Dihydroxy-3-methylbutanoate. (R)-2,3-Dihydroxy-3-methylbutanoate + NADP+ <=> 3-Hydroxy-3-methyl-2-oxobutanoic acid + NADPH + H+ (R04440, EC 1.1.1.86). Catalysed by ketol-acid reductoisomerase: MSLAZ_2464.
- Alternative to steps 2-3: (S)-2-Acetolactate => (R)-2,3-Dihydroxy-3-methylbutanoate. (R)-2,3-Dihydroxy-3-methylbutanoate + NADP+ <=> (S)-2-Acetolactate + NADPH + H+ (R04439, EC 1.1.1.86). Catalysed by ketol-acid reductoisomerase: MSLAZ_2464.
(4) (R)-2,3-Dihydroxy-3-methylbutanoate <=> 3-Methyl-2-oxobutanoic acid. (R)-2,3-Dihydroxy-3-methylbutanoate <=> 3-Methyl-2-oxobutanoic acid + H2O (R04441, EC 4.2.1.9). Catalysed by dihydroxy-acid dehydratase: MSLAZ_2032.
(5) 3-Methyl-2-oxobutanoic acid <=> L-Valine. L-Valine + 2-Oxoglutarate <=> 3-Methyl-2-oxobutanoic acid + L-Glutamate (R01214, EC 2.6.1.42). Catalysed by branched-chain amino acid aminotransferase: MSLAZ_2852.
(6) New starting compound: 2-Oxobutanoate <=> (S)-2-Aceto-2-hydroxybutanoate. Pyruvate + 2-Oxobutanoate <=> (S)-2-Aceto-2-hydroxybutanoate + CO2 (R08648, EC 2.2.1.6). Catalysed by acetolactate synthase I/II/III large subunit: MSLAZ_0673, MSLAZ_2466; acetolactate synthase I/III small subunit: MSLAZ_2465.
(7) (S)-2-Aceto-2-hydroxybutanoate <=> (R)-3-Hydroxy-3-methyl-2-oxopentanoate (R05069, EC 1.1.1.86). Catalysed by ketol-acid reductoisomerase: MSLAZ_2464.
(8) (R)-3-Hydroxy-3-methyl-2-oxopentanoate <=> (R)-2,3-Dihydroxy-3-methylpentanoate. (R)-2,3-Dihydroxy-3-methylpentanoate + NADP+ <=> (R)-3-Hydroxy-3-methyl-2-oxopentanoate + NADPH + H+ (R05068, EC 1.1.1.86). Catalysed by ketol-acid reductoisomerase: MSLAZ_2464.
(9) (R)-2,3-Dihydroxy-3-methylpentanoate <=> (S)-3-Methyl-2-oxopentanoic acid. (R)-2,3-Dihydroxy-3-methylpentanoate <=> (S)-3-Methyl-2-oxopentanoic acid + H2O (R05070, EC 4.2.1.9). Catalysed by dihydroxy-acid dehydratase: MSLAZ_2032.
(10) (S)-3-Methyl-2-oxopentanoic acid <=> L-Isoleucine. L-Isoleucine + 2-Oxoglutarate <=> (S)-3-Methyl-2-oxopentanoic acid + L-Glutamate (R02199, EC 2.6.1.42). Catalysed by branched-chain amino acid aminotransferase: MSLAZ_2852.

C5 isoprenoid biosynthesis, mevalonate pathway, archaea (module M00849, complete in this genome)
(1) Acetyl-CoA <=> Acetoacetyl-CoA. 2 Acetyl-CoA <=> CoA + Acetoacetyl-CoA (R00238, EC 2.3.1.9). Catalysed by acetyl-CoA C-acetyltransferase: MSLAZ_0519.
(2) Acetoacetyl-CoA + Acetyl-CoA <=> (S)-3-Hydroxy-3-methylglutaryl-CoA. (S)-3-Hydroxy-3-methylglutaryl-CoA + CoA <=> Acetyl-CoA + H2O + Acetoacetyl-CoA (R01978, EC 2.3.3.10). Catalysed by hydroxymethylglutaryl-CoA synthase: MSLAZ_0520.
(3) (S)-3-Hydroxy-3-methylglutaryl-CoA <=> (R)-Mevalonate. (R)-Mevalonate + CoA + 2 NADP+ <=> (S)-3-Hydroxy-3-methylglutaryl-CoA + 2 NADPH + 2 H+ (R02082, EC 1.1.1.34). Catalysed by hydroxymethylglutaryl-CoA reductase (NADPH): MSLAZ_2113.
(4) (R)-Mevalonate <=> (R)-5-Phosphomevalonate. ATP + (R)-Mevalonate <=> ADP + (R)-5-Phosphomevalonate (R02245, EC 2.7.1.36). Catalysed by mevalonate kinase: MSLAZ_0336.
(5) (R)-5-Phosphomevalonate <=> trans-Anhydromevalonate 5-phosphate. (R)-5-Phosphomevalonate <=> trans-Anhydromevalonate 5-phosphate + H2O (R12894, EC 4.2.1.182). Catalysed by phosphomecalonate degydratase small subunit: MSLAZ_0093; phosphomecalonate degydratase large subunit: MSLAZ_0092.
(6) trans-Anhydromevalonate 5-phosphate <=> Isopentenyl phosphate. trans-Anhydromevalonate 5-phosphate <=> Isopentenyl phosphate + CO2 (R12895, EC 4.1.1.126). Catalysed by flavin prenyltransferase: MSLAZ_0400; anhydromevalonate phosphate decarboxylase: MSLAZ_0091.
(7) From the product of step 3: (R)-Mevalonate <=> (R)-Mevalonate 3-phosphate. Reaction R10779. No gene is listed for this step.
(8) (R)-Mevalonate 3-phosphate <=> (R)-Mevalonate 3,5-bisphosphate. Reaction R10780. No gene is listed for this step.
(9) (R)-Mevalonate 3,5-bisphosphate <=> Isopentenyl phosphate. Reaction R10781. No gene is listed for this step.
(10) Isopentenyl phosphate <=> Isopentenyl diphosphate. ATP + Isopentenyl phosphate <=> ADP + Isopentenyl diphosphate (R10093, EC 2.7.4.26). Catalysed by isopentenyl phosphate kinase: MSLAZ_0337.
(11) Isopentenyl diphosphate <=> Dimethylallyl diphosphate (R01123, EC 5.3.3.2). Catalysed by isopentenyl-diphosphate Delta-isomerase: MSLAZ_0338.

Tryptophan biosynthesis, chorismate => tryptophan (module M00023, complete in this genome)
(1) Chorismate <=> Anthranilate. Chorismate + Ammonia <=> Anthranilate + Pyruvate + H2O (R00985, EC 4.1.3.27). Catalysed by anthranilate synthase component I: MSLAZ_1788; anthranilate synthase component II: MSLAZ_1789. Alternatively: Chorismate + L-Glutamine <=> Anthranilate + Pyruvate + L-Glutamate (R00986, EC 4.1.3.27). Catalysed by anthranilate synthase component I: MSLAZ_1788; anthranilate synthase component II: MSLAZ_1789.
(2) Anthranilate <=> N-(5-Phospho-D-ribosyl)anthranilate. N-(5-Phospho-D-ribosyl)anthranilate + Diphosphate <=> Anthranilate + 5-Phospho-alpha-D-ribose 1-diphosphate (R01073, EC 2.4.2.18). Catalysed by anthranilate phosphoribosyltransferase: MSLAZ_1786.
(3) N-(5-Phospho-D-ribosyl)anthranilate <=> 1-(2-Carboxyphenylamino)-1-deoxy-D-ribulose 5-phosphate (R03509, EC 5.3.1.24). Catalysed by phosphoribosylanthranilate isomerase: MSLAZ_1787.
(4) 1-(2-Carboxyphenylamino)-1-deoxy-D-ribulose 5-phosphate <=> Indoleglycerol phosphate. 1-(2-Carboxyphenylamino)-1-deoxy-D-ribulose 5-phosphate <=> Indoleglycerol phosphate + CO2 + H2O (R03508, EC 4.1.1.48). Catalysed by indole-3-glycerol phosphate synthase: MSLAZ_1783.
(5) Indoleglycerol phosphate <=> L-Tryptophan. L-Serine + Indoleglycerol phosphate <=> L-Tryptophan + D-Glyceraldehyde 3-phosphate + H2O (R02722, EC 4.2.1.20). Catalysed by tryptophan synthase alpha chain: MSLAZ_1785; tryptophan synthase beta chain: MSLAZ_1784; tryptophan synthase beta chain: MSLAZ_2392.

Leucine biosynthesis, 2-oxoisovalerate => 2-oxoisocaproate (module M00432, complete in this genome)
(1) 3-Methyl-2-oxobutanoic acid + Acetyl-CoA <=> alpha-Isopropylmalate. alpha-Isopropylmalate + CoA <=> Acetyl-CoA + 3-Methyl-2-oxobutanoic acid + H2O (R01213, EC 2.3.3.13). Catalysed by 2-isopropylmalate synthase: MSLAZ_0032.
(2) alpha-Isopropylmalate <=> (2R,3S)-3-Isopropylmalate. alpha-Isopropylmalate <=> 2-Isopropylmaleate + H2O (R03968, EC 4.2.1.33). Catalysed by 3-isopropylmalate/(R)-2-methylmalate dehydratase large subunit: MSLAZ_0973; 3-isopropylmalate/(R)-2-methylmalate dehydratase small subunit: MSLAZ_3062. Then: (2R,3S)-3-Isopropylmalate <=> 2-Isopropylmaleate + H2O (R04001, EC 4.2.1.33). Catalysed by 3-isopropylmalate/(R)-2-methylmalate dehydratase large subunit: MSLAZ_0973; 3-isopropylmalate/(R)-2-methylmalate dehydratase small subunit: MSLAZ_3062.
(3) (2R,3S)-3-Isopropylmalate => 4-Methyl-2-oxopentanoate. (2R,3S)-3-Isopropylmalate + NAD+ <=> (2S)-2-Isopropyl-3-oxosuccinate + NADH + H+ (R04426, EC 1.1.1.85). Catalysed by 3-isopropylmalate dehydrogenase: MSLAZ_3063. Then: 4-Methyl-2-oxopentanoate + CO2 <=> (2S)-2-Isopropyl-3-oxosuccinate (R01652). Non-enzymatic.

C10-C20 isoprenoid biosynthesis, bacteria (module M00364, complete in this genome)
(1) Dimethylallyl diphosphate + Isopentenyl diphosphate <=> Geranyl diphosphate. Dimethylallyl diphosphate + Isopentenyl diphosphate <=> Diphosphate + Geranyl diphosphate (R01658, EC 2.5.1.1). Catalysed by geranylgeranyl diphosphate synthase, type I: MSLAZ_0340.
(2) Geranyl diphosphate + Isopentenyl diphosphate <=> trans,trans-Farnesyl diphosphate. Geranyl diphosphate + Isopentenyl diphosphate <=> Diphosphate + trans,trans-Farnesyl diphosphate (R02003, EC 2.5.1.10). Catalysed by geranylgeranyl diphosphate synthase, type I: MSLAZ_0340.
(3) trans,trans-Farnesyl diphosphate + Isopentenyl diphosphate <=> Geranylgeranyl diphosphate. trans,trans-Farnesyl diphosphate + Isopentenyl diphosphate <=> Diphosphate + Geranylgeranyl diphosphate (R02061, EC 2.5.1.29). Catalysed by geranylgeranyl diphosphate synthase, type I: MSLAZ_0340.

Heme biosynthesis, archaea, siroheme => heme (module M00847, complete in this genome)
(1) Siroheme <=> 12,18-Didecarboxysiroheme. Siroheme <=> 12,18-Didecarboxysiroheme + 2 CO2 (R12000, EC 4.1.1.111). Catalysed by siroheme decarboxylase: MSLAZ_0313, MSLAZ_0314.
(2) 12,18-Didecarboxysiroheme <=> Fe-coproporphyrin III (R12001). Catalysed by Fe-coproporphyrin III synthase: MSLAZ_1290.
(3) Fe-coproporphyrin III <=> Heme. Fe-coproporphyrin III + 2 S-Adenosyl-L-methionine <=> Heme + 2 CO2 + 2 5'-Deoxyadenosine + 2 L-Methionine (R12002, EC 1.3.98.6). Catalysed by AdoMet-dependent heme synthase: MSLAZ_0312.

Histidine biosynthesis, PRPP => histidine (module M00026, partly present)
(1) 5-Phospho-alpha-D-ribose 1-diphosphate <=> 1-(5-Phospho-D-ribosyl)-ATP. 1-(5-Phospho-D-ribosyl)-ATP + Diphosphate <=> ATP + 5-Phospho-alpha-D-ribose 1-diphosphate (R01071, EC 2.4.2.17). Catalysed by ATP phosphoribosyltransferase: MSLAZ_0115.
(2) 1-(5-Phospho-D-ribosyl)-ATP <=> Phosphoribosyl-AMP. 1-(5-Phospho-D-ribosyl)-ATP + H2O <=> Phosphoribosyl-AMP + Diphosphate (R04035, EC 3.6.1.31). Catalysed by phosphoribosyl-ATP pyrophosphohydrolase: MSLAZ_0972.
(3) Phosphoribosyl-AMP <=> 5-(5-Phospho-D-ribosylaminoformimino)-1-(5-phosphoribosyl)-imidazole-4-carboxamide. Phosphoribosyl-AMP + H2O <=> 5-(5-Phospho-D-ribosylaminoformimino)-1-(5-phosphoribosyl)-imidazole-4-carboxamide (R04037, EC 3.5.4.19). Catalysed by phosphoribosyl-AMP cyclohydrolase: MSLAZ_2571.
(4) 5-(5-Phospho-D-ribosylaminoformimino)-1-(5-phosphoribosyl)-imidazole-4-carboxamide <=> N-(5'-Phospho-D-1'-ribulosylformimino)-5-amino-1-(5''-phospho-D-ribosyl)-4-imidazolecarboxamide (R04640, EC 5.3.1.16). Catalysed by phosphoribosylformimino-5-aminoimidazole carboxamide ribotide isomerase: MSLAZ_0114, MSLAZ_2919.
(5) N-(5'-Phospho-D-1'-ribulosylformimino)-5-amino-1-(5''-phospho-D-ribosyl)-4-imidazolecarboxamide <=> D-erythro-1-(Imidazol-4-yl)glycerol 3-phosphate. N-(5'-Phospho-D-1'-ribulosylformimino)-5-amino-1-(5''-phospho-D-ribosyl)-4-imidazolecarboxamide + L-Glutamine <=> D-erythro-1-(Imidazol-4-yl)glycerol 3-phosphate + 1-(5'-Phosphoribosyl)-5-amino-4-imidazolecarboxamide + L-Glutamate (R04558, EC 4.3.2.10). Catalysed by imidazole glycerol-phosphate synthase subunit HisF: MSLAZ_0300; imidazole glycerol-phosphate synthase subunit HisH: MSLAZ_0668.
(6) D-erythro-1-(Imidazol-4-yl)glycerol 3-phosphate <=> 3-(Imidazol-4-yl)-2-oxopropyl phosphate. D-erythro-1-(Imidazol-4-yl)glycerol 3-phosphate <=> 3-(Imidazol-4-yl)-2-oxopropyl phosphate + H2O (R03457, EC 4.2.1.19). Catalysed by imidazoleglycerol-phosphate dehydratase: MSLAZ_0113.
(7) 3-(Imidazol-4-yl)-2-oxopropyl phosphate <=> L-Histidinol phosphate. L-Histidinol phosphate + 2-Oxoglutarate <=> 3-(Imidazol-4-yl)-2-oxopropyl phosphate + L-Glutamate (R03243, EC 2.6.1.9). Catalysed by histidinol-phosphate aminotransferase: MSLAZ_3175.
(8) L-Histidinol phosphate <=> L-Histidinol. Reaction R03013. No gene is listed for this step.
(9) L-Histidinol <=> L-Histidinal. L-Histidinol + NAD+ <=> L-Histidinal + NADH + H+ (R03012, EC 1.1.1.23). Catalysed by histidinol dehydrogenase: MSLAZ_2388.
(10) L-Histidinal <=> L-Histidine. L-Histidinal + H2O + NAD+ <=> L-Histidine + NADH + H+ (R01163, EC 1.1.1.23). Catalysed by histidinol dehydrogenase: MSLAZ_2388.

Lysine biosynthesis, DAP aminotransferase pathway, aspartate => lysine (module M00527, partly present)
(1) L-Aspartate <=> 4-Phospho-L-aspartate. ATP + L-Aspartate <=> ADP + 4-Phospho-L-aspartate (R00480, EC 2.7.2.4). Catalysed by aspartate kinase: MSLAZ_3188.
(2) 4-Phospho-L-aspartate <=> L-Aspartate 4-semialdehyde. L-Aspartate 4-semialdehyde + Orthophosphate + NADP+ <=> 4-Phospho-L-aspartate + NADPH + H+ (R02291, EC 1.2.1.11). Catalysed by aspartate-semialdehyde dehydrogenase: MSLAZ_0185.
(3) L-Aspartate 4-semialdehyde <=> (2S,4S)-4-Hydroxy-2,3,4,5-tetrahydrodipicolinate. L-Aspartate 4-semialdehyde + Pyruvate <=> (2S,4S)-4-Hydroxy-2,3,4,5-tetrahydrodipicolinate + H2O (R10147, EC 4.3.3.7). Catalysed by 4-hydroxy-tetrahydrodipicolinate synthase: MSLAZ_3036.
(4) (2S,4S)-4-Hydroxy-2,3,4,5-tetrahydrodipicolinate <=> 2,3,4,5-Tetrahydrodipicolinate. 2,3,4,5-Tetrahydrodipicolinate + NAD+ + H2O <=> (2S,4S)-4-Hydroxy-2,3,4,5-tetrahydrodipicolinate + NADH + H+ (R04198, EC 1.17.1.8). Catalysed by 4-hydroxy-tetrahydrodipicolinate reductase: MSLAZ_3037. Alternatively: 2,3,4,5-Tetrahydrodipicolinate + NADP+ + H2O <=> (2S,4S)-4-Hydroxy-2,3,4,5-tetrahydrodipicolinate + NADPH + H+ (R04199, EC 1.17.1.8). Catalysed by 4-hydroxy-tetrahydrodipicolinate reductase: MSLAZ_3037.
(5) 2,3,4,5-Tetrahydrodipicolinate <=> LL-2,6-Diaminoheptanedioate. LL-2,6-Diaminoheptanedioate + 2-Oxoglutarate <=> 2,3,4,5-Tetrahydrodipicolinate + L-Glutamate + H2O (R07613, EC 2.6.1.83). Catalysed by LL-diaminopimelate aminotransferase: MSLAZ_1421.
(6) LL-2,6-Diaminoheptanedioate <=> meso-2,6-Diaminoheptanedioate. Reaction R02735. No gene is listed for this step.
(7) meso-2,6-Diaminoheptanedioate <=> L-Lysine. meso-2,6-Diaminoheptanedioate <=> L-Lysine + CO2 (R00451, EC 4.1.1.20). Catalysed by diaminopimelate decarboxylase: MSLAZ_0386.

Heme biosynthesis, plants and bacteria, glutamate => heme (module M00121, partly present)
(1) L-Glutamate <=> L-Glutamyl-tRNA(Glu). tRNA(Glu) + L-Glutamate + ATP <=> L-Glutamyl-tRNA(Glu) + Diphosphate + AMP (R05578, EC 6.1.1.17). Catalysed by glutamyl-tRNA synthetase: MSLAZ_0324.
(2) L-Glutamyl-tRNA(Glu) <=> (S)-4-Amino-5-oxopentanoate. L-Glutamyl-tRNA(Glu) + NADPH + H+ <=> (S)-4-Amino-5-oxopentanoate + tRNA(Glu) + NADP+ (R04109, EC 1.2.1.70). Catalysed by glutamyl-tRNA reductase: MSLAZ_0316.
(3) (S)-4-Amino-5-oxopentanoate <=> 5-Aminolevulinate. 5-Aminolevulinate <=> (S)-4-Amino-5-oxopentanoate (R02272, EC 5.4.3.8). Catalysed by glutamate-1-semialdehyde 2,1-aminomutase: MSLAZ_0318.
(4) 5-Aminolevulinate <=> Porphobilinogen. 2 5-Aminolevulinate <=> Porphobilinogen + 2 H2O (R00036, EC 4.2.1.24). Catalysed by porphobilinogen synthase: MSLAZ_0317.
(5) Porphobilinogen <=> Hydroxymethylbilane. 4 Porphobilinogen + H2O <=> Hydroxymethylbilane + 4 Ammonia (R00084, EC 2.5.1.61). Catalysed by hydroxymethylbilane synthase: MSLAZ_0319.
(6) Hydroxymethylbilane <=> Uroporphyrinogen III. Hydroxymethylbilane <=> Uroporphyrinogen III + H2O (R03165, EC 4.2.1.75). Catalysed by uroporphyrinogen-III synthase: MSLAZ_1289.
(7) Uroporphyrinogen III <=> Coproporphyrinogen III. Uroporphyrinogen III <=> Coproporphyrinogen III + 4 CO2 (R03197, EC 4.1.1.37). Catalysed by uroporphyrinogen decarboxylase: MSLAZ_2614.
(8) Coproporphyrinogen III <=> Protoporphyrinogen IX. Reaction R03220 or R06895. No gene is listed for this step.
(9) Protoporphyrinogen IX => Protoporphyrin. Reaction R03222 or R09489 or R12605. No gene is listed for this step.
(10) Protoporphyrin <=> Heme. Reaction R00310. No gene is listed for this step.

Siroheme biosynthesis, glutamyl-tRNA => siroheme (module M00846, partly present)
(1) L-Glutamyl-tRNA(Glu) <=> (S)-4-Amino-5-oxopentanoate. Reaction R04109 (MSLAZ_0316), as in step 2 of module M00121.
(2) (S)-4-Amino-5-oxopentanoate <=> 5-Aminolevulinate. Reaction R02272 (MSLAZ_0318), as in step 3 of module M00121.
(3) 5-Aminolevulinate <=> Porphobilinogen. Reaction R00036 (MSLAZ_0317), as in step 4 of module M00121.
(4) Porphobilinogen <=> Hydroxymethylbilane. Reaction R00084 (MSLAZ_0319), as in step 5 of module M00121.
(5) Hydroxymethylbilane <=> Uroporphyrinogen III. Reaction R03165 (MSLAZ_1289), as in step 6 of module M00121.
(6) Uroporphyrinogen III <=> Precorrin 2. 2 S-Adenosyl-L-methionine + Uroporphyrinogen III <=> 2 S-Adenosyl-L-homocysteine + Precorrin 2 (R03194, EC 2.1.1.107). Catalysed by uroporphyrin-III C-methyltransferase: MSLAZ_1288.
(7) Precorrin 2 <=> Sirohydrochlorin. Precorrin 2 + NAD+ <=> Sirohydrochlorin + NADH + H+ (R03947, EC 1.3.1.76). Catalysed by precorrin-2 dehydrogenase: MSLAZ_0315.
(8) Sirohydrochlorin <=> Siroheme. Reaction R02864. No gene is listed for this step.

Shikimate pathway, phosphoenolpyruvate + erythrose-4P => chorismate (module M00022, partly present)
(1) Phosphoenolpyruvate + D-Erythrose 4-phosphate <=> 2-Dehydro-3-deoxy-D-arabino-heptonate 7-phosphate. Reaction R01826. No gene is listed for this step.
(2) 2-Dehydro-3-deoxy-D-arabino-heptonate 7-phosphate <=> 3-Dehydroquinate. Reaction R03083. No gene is listed for this step.
(3) 3-Dehydroquinate <=> 3-Dehydroshikimate. 3-Dehydroquinate <=> 3-Dehydroshikimate + H2O (R03084, EC 4.2.1.10). Catalysed by 3-dehydroquinate dehydratase I: MSLAZ_0042.
(4) 3-Dehydroshikimate <=> Shikimate. Shikimate + NADP+ <=> 3-Dehydroshikimate + NADPH + H+ (R02413, EC 1.1.1.25). Catalysed by shikimate dehydrogenase: MSLAZ_0041.
(5) Shikimate <=> Shikimate 3-phosphate. ATP + Shikimate <=> ADP + Shikimate 3-phosphate (R02412, EC 2.7.1.71). Catalysed by shikimate kinase: MSLAZ_0962, MSLAZ_1589.
(6) Shikimate 3-phosphate <=> 5-O-(1-Carboxyvinyl)-3-phosphoshikimate. Phosphoenolpyruvate + Shikimate 3-phosphate <=> Orthophosphate + 5-O-(1-Carboxyvinyl)-3-phosphoshikimate (R03460, EC 2.5.1.19). Catalysed by 3-phosphoshikimate 1-carboxyvinyltransferase: MSLAZ_0151.
(7) 5-O-(1-Carboxyvinyl)-3-phosphoshikimate <=> Chorismate. 5-O-(1-Carboxyvinyl)-3-phosphoshikimate <=> Chorismate + Orthophosphate (R01714, EC 4.2.3.5). Catalysed by chorismate synthase: MSLAZ_0308.

Threonine biosynthesis, aspartate => homoserine => threonine (module M00018, partly present)
(1) L-Aspartate <=> 4-Phospho-L-aspartate. Reaction R00480 (MSLAZ_3188), as in step 1 of module M00527.
(2) 4-Phospho-L-aspartate <=> L-Aspartate 4-semialdehyde. Reaction R02291 (MSLAZ_0185), as in step 2 of module M00527.
(3) L-Aspartate 4-semialdehyde <=> L-Homoserine. L-Homoserine + NAD+ <=> L-Aspartate 4-semialdehyde + NADH + H+ (R01773, EC 1.1.1.3). Catalysed by homoserine dehydrogenase: MSLAZ_0930. Alternatively: L-Homoserine + NADP+ <=> L-Aspartate 4-semialdehyde + NADPH + H+ (R01775, EC 1.1.1.3). Catalysed by homoserine dehydrogenase: MSLAZ_0930.
(4) L-Homoserine <=> O-Phospho-L-homoserine. Reaction R01771. No gene is listed for this step.
(5) O-Phospho-L-homoserine <=> L-Threonine. O-Phospho-L-homoserine + H2O <=> L-Threonine + Orthophosphate (R01466, EC 4.2.3.1). Catalysed by threonine synthase: MSLAZ_1373.

Ornithine-ammonia cycle (module M00978, partly present)
(1) Ammonia <=> L-Glutamine. ATP + L-Glutamate + Ammonia <=> ADP + Orthophosphate + L-Glutamine (R00253, EC 6.3.1.2). Catalysed by glutamine synthetase: MSLAZ_2015, MSLAZ_2763.
(2) L-Glutamine <=> Carbamoyl phosphate. 2 ATP + L-Glutamine + HCO3- + H2O <=> 2 ADP + Orthophosphate + L-Glutamate + Carbamoyl phosphate (R00575, EC 6.3.5.5). Catalysed by carbamoyl-phosphate synthase large subunit: MSLAZ_1223; carbamoyl-phosphate synthase small subunit: MSLAZ_1224.
(3) Carbamoyl phosphate <=> L-Citrulline. Carbamoyl phosphate + L-Ornithine <=> Orthophosphate + L-Citrulline (R01398, EC 2.1.3.3). Catalysed by ornithine carbamoyltransferase: MSLAZ_1898.
(4) L-Citrulline <=> N-(L-Arginino)succinate. ATP + L-Citrulline + L-Aspartate <=> AMP + Diphosphate + N-(L-Arginino)succinate (R01954, EC 6.3.4.5). Catalysed by argininosuccinate synthase: MSLAZ_1222.
(5) N-(L-Arginino)succinate <=> L-Arginine. N-(L-Arginino)succinate <=> Fumarate + L-Arginine (R01086, EC 4.3.2.1). Catalysed by argininosuccinate lyase: MSLAZ_1001.
(6) L-Arginine <=> CO2 + Ammonia. Reaction R13308. No gene is listed for this step.

Glyoxylate cycle (module M00012, partly present)
(1) Acetyl-CoA + Oxaloacetate <=> Citrate. Citrate + CoA <=> Acetyl-CoA + H2O + Oxaloacetate (R00351, EC 2.3.3.1, 2.3.3.3). Catalysed by citrate synthase: MSLAZ_0090; citrate (Re)-synthase: MSLAZ_2804.
(2) Citrate <=> cis-Aconitate. Citrate <=> cis-Aconitate + H2O (R01325, EC 4.2.1.3). Catalysed by aconitate hydratase: MSLAZ_0089.
(3) cis-Aconitate <=> Isocitrate. Isocitrate <=> cis-Aconitate + H2O (R01900, EC 4.2.1.3). Catalysed by aconitate hydratase: MSLAZ_0089.
(4) Isocitrate <=> Glyoxylate. Reaction R00479. No gene is listed for this step.
(5) Acetyl-CoA + Glyoxylate => (S)-Malate. Reaction R00472 or R00473 then R10612. No gene is listed for this step.
(6) (S)-Malate <=> Oxaloacetate. (S)-Malate + NAD+ <=> Oxaloacetate + NADH + H+ (R00342, EC 1.1.1.37). Catalysed by malate dehydrogenase: MSLAZ_2638.

Phenylalanine biosynthesis, chorismate => phenylpyruvate => phenylalanine (module M00024, partly present)
(1) Chorismate <=> Prephenate (R01715, EC 5.4.99.5). Catalysed by chorismate mutase: MSLAZ_0961.
(2) Prephenate <=> Phenylpyruvate. Prephenate <=> Phenylpyruvate + H2O + CO2 (R01373, EC 4.2.1.51). Catalysed by prephenate dehydratase: MSLAZ_2424.
(3) Phenylpyruvate <=> L-Phenylalanine. L-Phenylalanine + 2-Oxoglutarate <=> Phenylpyruvate + L-Glutamate (R00694, EC 2.6.1.1, 2.6.1.9). Catalysed by aspartate aminotransferase: MSLAZ_0968, MSLAZ_2046; histidinol-phosphate aminotransferase: MSLAZ_3175.

dTDP-L-Rha biosynthesis, Glc-1P => dTDP-L-Rha (module M00793, partly present)
(1) D-Glucose 1-phosphate <=> dTDP-glucose. dTTP + D-Glucose 1-phosphate <=> Diphosphate + dTDP-glucose (R02328, EC 2.7.7.24). Catalysed by glucose-1-phosphate thymidylyltransferase: MSLAZ_1273; UDP-N-acetylglucosamine diphosphorylase / glucose-1-phosphate thymidylyltransferase / UDP-N-acetylgalactosamine diphosphorylase / glucosamine-1-phosphate N-acetyltransferase / galactosamine-1-phosphate N-acetyltransferase: MSLAZ_1276.
(2) dTDP-glucose <=> dTDP-4-oxo-6-deoxy-D-glucose. dTDP-glucose <=> dTDP-4-oxo-6-deoxy-D-glucose + H2O (R06513, EC 4.2.1.46). Catalysed by dTDP-glucose 4,6-dehydratase: MSLAZ_0219.
(3) dTDP-4-oxo-6-deoxy-D-glucose <=> dTDP-4-dehydro-beta-L-rhamnose. Reaction R06514. No gene is listed for this step.
(4) dTDP-4-dehydro-beta-L-rhamnose <=> dTDP-L-rhamnose. dTDP-L-rhamnose + NADP+ <=> dTDP-4-dehydro-beta-L-rhamnose + NADPH + H+ (R02777, EC 1.1.1.133). Catalysed by dTDP-4-dehydrorhamnose reductase: MSLAZ_0220.

Further reactions
- D-Ribulose 1,5-bisphosphate <=> 2-Phosphoglycolate + 3-Phospho-D-glycerate. D-Ribulose 1,5-bisphosphate + Oxygen <=> 3-Phospho-D-glycerate + 2-Phosphoglycolate (R03140, EC 4.1.1.39). Catalysed by ribulose-bisphosphate carboxylase large chain: MSLAZ_0165.
- 2-Phosphoglycolate <=> Glycolate. 2-Phosphoglycolate + H2O <=> Glycolate + Orthophosphate (R01334, EC 3.1.3.18). Catalysed by phosphoglycolate phosphatase: MSLAZ_1109; phosphoglycolate phosphatase: MSLAZ_2374.
- Glycolate + Oxygen <=> Glyoxylate + Hydrogen peroxide (R00475, EC 1.1.3.15). Catalysed by glycolate dehydrogenase FAD-linked subunit: MSLAZ_0023, MSLAZ_0026.
- Hydrogen peroxide <=> Oxygen. 2 Hydrogen peroxide <=> Oxygen + 2 H2O (R00009, EC 1.11.1.6). Catalysed by catalase: MSLAZ_1915.
- Glycine <=> L-Serine. 5,10-Methylenetetrahydrofolate + Glycine + H2O <=> Tetrahydrofolate + L-Serine (R00945, EC 2.1.2.1). Catalysed by glycine hydroxymethyltransferase: MSLAZ_0749.
- D-Ribulose 5-phosphate <=> L-3,4-Dihydroxybutan-2-one 4-phosphate. D-Ribulose 5-phosphate <=> L-3,4-Dihydroxybutan-2-one 4-phosphate + Formate (R07281, EC 4.1.99.12). Catalysed by 3,4-dihydroxy 2-butanone 4-phosphate synthase: MSLAZ_0306.
- 5-Amino-6-(1-D-ribitylamino)uracil + L-3,4-Dihydroxybutan-2-one 4-phosphate <=> 6,7-Dimethyl-8-(D-ribityl)lumazine. 5-Amino-6-(1-D-ribitylamino)uracil + L-3,4-Dihydroxybutan-2-one 4-phosphate <=> 6,7-Dimethyl-8-(D-ribityl)lumazine + 2 H2O + Orthophosphate (R04457, EC 2.5.1.78). Catalysed by 6,7-dimethyl-8-ribityllumazine synthase: MSLAZ_2045.
- 6,7-Dimethyl-8-(D-ribityl)lumazine <=> Riboflavin. 2 6,7-Dimethyl-8-(D-ribityl)lumazine <=> Riboflavin + 5-Amino-6-(1-D-ribitylamino)uracil (R00066, EC 2.5.1.9). Catalysed by riboflavin synthase: MSLAZ_2044.
- FMN <=> FAD. ATP + FMN <=> Diphosphate + FAD (R00161, EC 2.7.7.2). Catalysed by FAD synthetase: MSLAZ_2047.
- 4-Hydroxy-3-polyprenylbenzoate <=> 2-Polyprenylphenol. 2-Polyprenylphenol + CO2 <=> 4-Hydroxy-3-polyprenylbenzoate (R04985, EC 4.1.1.98). Catalysed by flavin prenyltransferase: MSLAZ_0400.
- D-Fructose 6-phosphate <=> D-Mannose 6-phosphate. D-Mannose 6-phosphate <=> D-Fructose 6-phosphate (R00772, EC 5.3.1.8). Catalysed by mannose-1-phosphate guanylyltransferase / mannose-6-phosphate isomerase: MSLAZ_2456.
- D-Mannose 6-phosphate <=> D-Mannose 1-phosphate (R01818, EC 5.4.2.8). Catalysed by phosphomannomutase / phosphoglucomutase: MSLAZ_0096.
- D-Mannose 1-phosphate <=> GDP-mannose. GTP + D-Mannose 1-phosphate <=> Diphosphate + GDP-mannose (R00885, EC 2.7.7.13). Catalysed by mannose-1-phosphate guanylyltransferase: MSLAZ_2213; mannose-1-phosphate guanylyltransferase / mannose-6-phosphate isomerase: MSLAZ_2456.
- Indoleglycerol phosphate <=> Indole. Indoleglycerol phosphate <=> Indole + D-Glyceraldehyde 3-phosphate (R02340, EC 4.2.1.20). Catalysed by tryptophan synthase alpha chain: MSLAZ_1785; tryptophan synthase beta chain: MSLAZ_1784; tryptophan synthase beta chain: MSLAZ_2392.
- L-Methionine <=> S-Adenosyl-L-methionine. Orthophosphate + Diphosphate + S-Adenosyl-L-methionine <=> ATP + L-Methionine + H2O (R00177, EC 2.5.1.6). Catalysed by S-adenosylmethionine synthetase: MSLAZ_0116, MSLAZ_2514.
- Starch <=> Maltodextrin. Starch + n H2O <=> (n+1) Maltodextrin (R11261, EC 3.2.1.68). Catalysed by isoamylase: MSLAZ_2149.
- L-Aspartate <=> beta-Alanine. L-Aspartate <=> beta-Alanine + CO2 (R00489, EC 4.1.1.11). Catalysed by tyrosine decarboxylase / aspartate 1-decarboxylase: MSLAZ_3221.
- L-Arogenate <=> L-Phenylalanine. L-Arogenate <=> L-Phenylalanine + H2O + CO2 (R00691, EC 4.2.1.51). Catalysed by prephenate dehydratase: MSLAZ_2424.
- trans,trans-Farnesyl diphosphate <=> di-trans,poly-cis-Undecaprenyl diphosphate. trans,trans-Farnesyl diphosphate + 8 Isopentenyl diphosphate <=> di-trans,poly-cis-Undecaprenyl diphosphate + 8 Diphosphate (R06447, EC 2.5.1.31). Catalysed by undecaprenyl diphosphate synthase: MSLAZ_2946.
